One subsystem of Generic genome-scale metabolic model of Homo sapiens (QuantitativeBiology/ai-hackathon-humangem), a genome-scale metabolic model of Homo sapiens: 90 reactions and 62 genes.

- bilirubin + UDP-glucuronate ⇌ bilirubin-monoglucuronoside + UDP in the endoplasmic reticulum. UDP-Glucuronosyltransferase 1-10 Precursor, Microsomal (EC 2.4.1.17), encoded by UGT1A8. PMID 7945246.
- cholesterol-sulfate + H2O → cholesterol + H+ + sulfate in the cytosol. Cholesterol-sulfate sulfohydrolase (EC 3.1.6.2), encoded by STS. PMID 1606923, 10049998.
- cholesterol + STAR → cholesterol-STAR in the cytosol. StAR related lipid transfer domain containing (cholesterol), encoded by STARD7 or STARD8 or STARD13 or STAR or STARD9 or STARD4 or STARD5 or STARD6 or STARD10. PMID 15897605.
- cholesterol + 2 H+ + O2 + 2 reduced adrenal ferredoxin → 20-hydroxycholesterol + H2O + 2 oxidized adrenal ferredoxin in the cytosol. Cholesterol:oxygen oxidoreductase (side-chain-cleaving) (EC 1.14.15.6), encoded by CYP11A1.
- 20-hydroxycholesterol + H+ + NADPH + O2 → 17alpha,20alpha-dihydroxycholesterol + H2O + NADP+ in the cytosol. cytochrome P450 (20-hydroxycholesterol) (EC 1.14.14.19), encoded by CYP17A1.
- 17alpha,20alpha-dihydroxycholesterol + 4 H+ + 2 O2 + 4 reduced adrenal ferredoxin → 17alpha-hydroxypregnenolone + 3 H2O + isocaproic-aldehyde + 4 oxidized adrenal ferredoxin in the cytosol. 17alpha,20alpha-Dihydroxycholesterol:oxygen oxidoreductase (side-chain-cleaving) (EC 1.14.15.6), encoded by CYP11A1.
- 17alpha-hydroxypregnenolone + H+ + NADPH + O2 → 17alpha,21-dihydroxypregnenolone + H2O + NADP+ in the cytosol. cytochrome P450 (EC 1.14.14.16), encoded by CYP21A2.
- 17alpha,21-dihydroxypregnenolone + NAD+ → 11-deoxycortisol + H+ + NADH in the cytosol. 11-Deoxycortisol delta5-delat4-isomerase (EC 1.1.1.145, 5.3.3.1), encoded by HSD3B1 or HSD3B2.
- 17alpha,21-dihydroxypregnenolone + 2 H+ + O2 + 2 reduced ferredoxin → 11beta,17alpha,21-trihydroxypregnenolone + H2O + 2 oxidized ferredoxin in the cytosol. 17alpha,21-dihydroxypregnenolone:oxygen oxidoreductase (11-hydroxylating) (EC 1.14.15.4), encoded by CYP11B1 or CYP11B2.
- 11beta,17alpha,21-trihydroxypregnenolone + NAD+ → cortisol + H+ + NADH in the cytosol. Cortisol delta5-delat4-isomerase (EC 1.1.1.145, 5.3.3.1), encoded by HSD3B1 or HSD3B2.
- cortisol + H2O + NADP+ → 21-deoxycortisol + H+ + NADPH + O2 in the cytosol. cytochrome P450 (cortisol) (EC 1.14.14.16), encoded by CYP21A2.
- 21-deoxycortisol + H2O + NADP+ → 11beta-hydroxyprogesterone + H+ + NADPH + O2 in the cytosol. cytochrome P450 (21-deoxycortisol) (EC 1.14.14.19), encoded by CYP17A1.
- 11beta-hydroxyprogesterone + H+ + NADPH + O2 → corticosterone + H2O + NADP+ in the cytosol. cytochrome P450 (EC 1.14.14.16), encoded by CYP21A2.
- 17alpha-hydroxypregnenolone + NAD+ → 17alpha-hydroxyprogesterone + H+ + NADH in the cytosol. 17alpha-Hydroxypregnenolone:NAD+ 3-oxidoreductase (EC 5.3.3.1), encoded by HSD3B1 or HSD3B2.
- 17alpha-hydroxyprogesterone + H+ + NADPH + O2 → 21-deoxycortisol + H2O + NADP+ in the cytosol. steroid,reduced-adrenal-ferredoxin:oxygen oxidoreductase (11-hydroxylating) (EC 1.14.15.4), encoded by CYP11B1 or CYP11B2.
- H+ + isocaproic-aldehyde + NADPH → 4-methylpentan-1-ol + NADP+ in the cytosol. aldose reductase (isocaproic-aldehyde) (EC 1.1.1.21), encoded by AKR1B1 or AKR1B10. PMID 8645003.
- 20-hydroxycholesterol + 2 H+ + O2 + 2 reduced adrenal ferredoxin → 20alpha,22beta dihydroxycholesterol + H2O + 2 oxidized adrenal ferredoxin in the cytosol. 20alpha-Hydroxycholesterol:oxygen oxidoreductase (side-chain-cleaving) (EC 1.14.15.6), encoded by CYP11A1.
- cholesterol-STAR → cholesterol + STAR in the mitochondria. cholesterol-STAR to cholesterol conversion, no gene assigned. PMID 16973755.
- cholesterol + H+ + NADPH + O2 → 22beta-hydroxycholesterol + H2O + NADP+ in the mitochondria. cytochrome P450 (cholesterol) (EC 1.14.13.-), encoded by CYP11A1 or CYP1B1. PMID 9578606, 3024157, 39395524.
- 22beta-hydroxycholesterol + H+ + NADPH + O2 → 20alpha,22beta dihydroxycholesterol + H2O + NADP+ in the mitochondria. 22beta-Hydroxycholesterol:oxygen oxidoreductase (side-chain-cleaving) (EC 1.14.15.16), encoded by CYP11A1. PMID 3024157, 9578606.
- 20alpha,22beta dihydroxycholesterol + H+ + NADPH + O2 → 2 H2O + isocaproic-aldehyde + NADP+ + pregnenolone in the mitochondria. cytochrome P450 (EC 1.14.15.16), encoded by CYP11A1. PMID 9578606, 3024157.
- cholesterol + H+ + NADPH + 2 O2 → 2 H2O + isocaproic-aldehyde + NADP+ + pregnenolone in the mitochondria. cytochrome P450 (cholesterol) (EC 1.14.15.6), encoded by CYP11A1.
- H+ + NADPH + O2 + pregnenolone → 21-hydroxypregnenolone + H2O + NADP+ in the cytosol. Formation of 21-hydroxypregnenolone (EC 1.14.14.16), encoded by CYP21A2.
- 21-hydroxypregnenolone + NAD+ → 11-deoxycorticosterone + H+ + NADH in the cytosol. Formation of 11-deoxycorticosterone (EC 1.1.1.145, 5.3.3.1), encoded by HSD3B1 or HSD3B2.
- 11-deoxycorticosterone + 2 H+ + O2 + 2 reduced ferredoxin → corticosterone + H2O + 2 oxidized ferredoxin in the cytosol. cytochrome P450 (11-deoxycorticosterone) (EC 1.14.15.4), encoded by CYP11B1 or CYP11B2.
- H+ + NADPH + O2 + pregnenolone → 7alpha-hydroxypregnenolone + H2O + NADP+ in the cytosol. pregnenolone,NADPH:oxygen oxidoreductase (7alpha-hydroxylating) (EC 1.14.14.29), encoded by CYP7B1.
- 11-deoxycorticosterone + H+ + NADPH + O2 → corticosterone + H2O + NADP+ in the mitochondria. steroid 11beta-monooxygenase (11-deoxycorticosterone) (EC 1.14.15.4), encoded by CYP11B1 or CYP11B2. PMID 2592361, 1741400.
- corticosterone + H+ + NADPH + O2 → 18-hydroxycorticosterone + H2O + NADP+ in the mitochondria. cytochrome P450 (corticosterone) (EC 1.14.15.5), encoded by CYP11B2. PMID 2592361, 2256920.
- 18-hydroxycorticosterone + H+ + NADPH + O2 → aldosterone + 2 H2O + NADP+ in the mitochondria. cytochrome P450 (18-hydroxycorticosterone) (EC 1.14.15.5), encoded by CYP11B2. PMID 2592361, 2256920.
- 17alpha-hydroxyprogesterone + NADPH + O2 → 4-androstene-3,17-dione + acetate + H2O + NADP+ in the mitochondria. cytochrome P450 (17alpha-hydroxyprogesterone) (EC 2.4.1.17), encoded by CYP17A1. PMID 10049998, 7578007.
- 17alpha-hydroxypregnenolone sulfate + H2O ⇌ 17alpha-hydroxypregnenolone + H+ + sulfate in the Golgi apparatus. Steryl-Sulfatase (EC 3.1.6.2), encoded by STS. PMID 10049998, 1606923.
- cholesterol-sulfate + H2O ⇌ cholesterol + H+ + sulfate in the Golgi apparatus. Steryl-Sulfatase (EC 3.1.6.2), encoded by STS. PMID 10049998, 1606923.
- H2O + pregnenolone sulfate ⇌ H+ + pregnenolone + sulfate in the Golgi apparatus. Steryl-Sulfatase (EC 3.1.6.2), encoded by STS. PMID 10049998, 1606923.
- 17alpha-hydroxypregnenolone sulfate + H2O ⇌ 17alpha-hydroxypregnenolone + H+ + sulfate in the lysosome. Steryl-Sulfatase (EC 3.1.6.2), encoded by STS. PMID 10049998, 1606923.
- cholesterol-sulfate + H2O ⇌ cholesterol + H+ + sulfate in the lysosome. Steryl-Sulfatase (EC 3.1.6.2), encoded by STS. PMID 10049998, 1606923.
- H2O + pregnenolone sulfate ⇌ H+ + pregnenolone + sulfate in the lysosome. Steryl-Sulfatase (EC 3.1.6.2), encoded by STS. PMID 10049998, 1606923.
- 17alpha-hydroxypregnenolone sulfate + H2O ⇌ 17alpha-hydroxypregnenolone + H+ + sulfate in the endoplasmic reticulum. Steryl-Sulfatase (EC 3.1.6.2), encoded by STS. PMID 10049998, 1606923.
- 17alpha-hydroxypregnenolone + H+ + NADPH + 0.5 O2 → acetaldehyde + dehydroepiandrosterone + H2O + NADP+ in the endoplasmic reticulum. cytochrome P450 (17alpha-hydroxypregnenolone) (EC 1.14.14.19), encoded by CYP17A1.
- dehydroepiandrosterone + NAD+ → 4-androstene-3,17-dione + H+ + NADH in the endoplasmic reticulum. 3beta-Hydroxyandrost-5-en-17-one:NAD+ 3-oxidoreductase/delta5-delta-4 isomerase (EC 5.3.3.1), encoded by HSD3B1 or HSD3B2.
- 4-androstene-3,17-dione + NADPH + 2 O2 → estrone + formate + 2 H2O + NADP+ in the endoplasmic reticulum. cytochrome P450 (4-androstene-3,17-dione) (EC 1.14.14.14), encoded by CYP19A1. PMID 34095690.
- estrone + H+ + NADPH ⇌ estradiol-17beta + NADP+ in the endoplasmic reticulum. 17-beta-estradiol 17-dehydrogenase (EC 1.1.1.62), encoded by HSD17B6 or HSD17B2 or HSD17B1 or HSD17B7 or HSD17B12 or HSD17B11 or HSD17B8. PMID 19027824.
- estradiol-17beta + UDP-glucuronate → estradiol-17beta 3-glucuronide + UDP in the endoplasmic reticulum. UDPglucuronate beta-D-glucuronosyltransferase(acceptor-unspecific) (EC 2.4.1.17), encoded by UGT2B10 or UGT2A3 or UGT2B28 or UGT3A1 or UGT2B4 or UGT1A6 or UGT3A2 or UGT2B7 or UGT2A1 or UGT2B15 or UGT2B17 or UGT2B11 or UGT1A5 or UGT1A9 or UGT1A1 or UGT1A8 or UGT1A10 or UGT1A3 or UGT1A7 or UGT1A4.
- estradiol-17beta + H+ + NADPH + O2 → estriol + H2O + NADP+ in the endoplasmic reticulum. ESTRr, no gene assigned.
- estriol + UDP-glucuronate → 16-glucuronide-estriol + UDP in the endoplasmic reticulum. UDPglucuronate beta-D-glucuronosyltransferase(acceptor-unspecific) (EC 2.4.1.17), encoded by UGT2B28 or UGT2B4 or UGT1A1 or UGT1A8 or UGT1A10.
- estrone + UDP-glucuronate → estrone-glucuronide + UDP in the endoplasmic reticulum. UDPglucuronate beta-D-glucuronosyltransferase(acceptor-unspecific) (EC 2.4.1.17), encoded by UGT1A1 or UGT1A8 or UGT1A10.
- estrone + H+ + NADH → estradiol-17beta + NAD+ in the endoplasmic reticulum. Estradiol-17beta:NAD+ 17-oxidoreductase (EC 1.1.1.62, 1.1.1.64), encoded by HSD17B6 or HSD17B2 or HSD17B1 or HSD17B7 or HSD17B12 or HSD17B11 or HSD17B8.
- 4-androstene-3,17-dione + H+ + NADH → NAD+ + testosterone in the endoplasmic reticulum. testosterone:NAD+ 17-oxidoreductase (EC 1.1.1.239), encoded by HSD17B6 or HSD17B2 or HSD17B8.
- NADPH + 2 O2 + testosterone → estradiol-17beta + formate + 2 H2O + NADP+ in the endoplasmic reticulum. cytochrome P450 (testosterone) (EC 1.14.14.14), encoded by CYP19A1. PMID 34095690.
- H+ + NADPH + O2 + testosterone → 19-hydroxytestosterone + H2O + NADP+ in the endoplasmic reticulum. cytochrome P450 (testosterone) (EC 1.14.14.1), encoded by CYP19A1. PMID 34095690.
- H+ + NADPH + O2 + testosterone → 6beta-hydroxytestosterone + H2O + NADP+ in the endoplasmic reticulum. cytochrome P450 (testosterone) (EC 1.14.14.1), encoded by CYP3A7.
- testosterone + UDP-glucuronate → testosterone glucuronide + UDP in the endoplasmic reticulum. 17beta-hydroxysteroid UDP-glucuronosyltransferase (EC 2.4.1.17), encoded by UGT2B28 or UGT2B7 or UGT2B17 or UGT1A1 or UGT1A8 or UGT1A10.
- 17alpha-hydroxypregnenolone + NAD+ → 17alpha-hydroxyprogesterone + H+ + NADH in the endoplasmic reticulum. 17alpha-Hydroxypregnenolone:NAD+ 3-oxidoreductase (EC 5.3.3.1), encoded by HSD3B1 or HSD3B2.
- 17alpha-hydroxyprogesterone + H+ + NADPH + O2 → 11-deoxycortisol + H2O + NADP+ in the endoplasmic reticulum. cytochrome P450 (17alpha-hydroxyprogesterone) (EC 1.14.14.16), encoded by CYP21A2.
- 17alpha-hydroxyprogesterone + H+ + NADPH + 0.5 O2 → 4-androstene-3,17-dione + acetaldehyde + H2O + NADP+ in the endoplasmic reticulum. cytochrome P450 (17alpha-hydroxyprogesterone) (EC 1.14.14.19), encoded by CYP17A1.
- 17alpha-hydroxypregnenolone + NADPH + O2 → acetate + dehydroepiandrosterone + H2O + NADP+ in the mitochondria. cytochrome P450 (17alpha-hydroxypregnenolone) (EC 2.4.1.17), encoded by CYP17A1. PMID 10049998, 7578007.
- bilirubin + 2 UDP-glucuronate → bilirubin-bisglucuronoside + 2 UDP in the endoplasmic reticulum. UDPglucuronate beta-D-glucuronosyltransferase(acceptor-unspecific) (EC 2.4.1.17), encoded by UGT2B10 or UGT2A3 or UGT2B28 or UGT3A1 or UGT2B4 or UGT1A6 or UGT3A2 or UGT2B7 or UGT2A1 or UGT2B15 or UGT2B17 or UGT2B11 or UGT1A5 or UGT1A9 or UGT1A1 or UGT1A8 or UGT1A10 or UGT1A3 or UGT1A7 or UGT1A4. PMID 10575553, 12920162, 16399341.
- 2 3,5-diiodo-L-tyrosine + H2O2 → dehydroalanine + 2 H2O + thyroxine in the cytosol. thyroid peroxidase (3,5-diiodo-L-tyrosine) (EC 1.11.1.8), encoded by TPO.
- 3,5-diiodo-L-tyrosine + 3-iodo-L-tyrosine + H2O2 → dehydroalanine + 2 H2O + triiodothyronine in the cytosol. thyroid peroxidase (3,5-diiodo-L-tyrosine) (EC 1.11.1.8), encoded by TPO.
- NAD+ + pregnenolone → H+ + NADH + progesterone in the cytosol. Pregnenolone:NAD+ 3-oxidoreductase (EC 5.3.3.1), encoded by HSD3B1 or HSD3B2.
- H+ + NADPH + O2 + progesterone → 11beta-hydroxyprogesterone + H2O + NADP+ in the cytosol. progesterone,reduced ferredoxin:oxygen oxidoreductase (11-hydroxylating) (EC 1.14.15.4), encoded by CYP11B1 or CYP11B2.
- 5alpha-pregnane-3,20-dione + NADP+ ⇌ H+ + NADPH + progesterone in the cytosol. 5alpha-pregnane-3,20-dione:NADP+ delta4-oxidoreductase (EC 1.3.1.22), encoded by SRD5A3 or SRD5A1 or SRD5A2.
- H+ + NADPH + O2 + progesterone → 11-deoxycorticosterone + H2O + NADP+ in the cytosol. cytochrome P450 (progesterone) (EC 1.14.14.16), encoded by CYP21A2. PMID 3487786, 3038528.
- H+ + NADPH + progesterone → 20alpha-hydroxy-4-pregnen-3-one + NADP+ in the cytosol. 20alpha-Hydroxy-4-pregnen-3-one:NADP+ 20-oxidoreductase (EC 1.1.1.149), encoded by AKR1C1.
- 20alpha-hydroxy-4-pregnen-3-one + NAD+ → H+ + NADH + progesterone in the cytosol. 20alpha-Hydroxy-4-pregnen-3-one:NAD+ 20-oxidoreductase (EC 1.1.1.149), encoded by AKR1C1. PMID 11013348, 6935192, 10557352, 8172618.
- 11-deoxycorticosterone + H+ + NADPH + 2 O2 → aldosterone + 2 H2O + NADP+ in the mitochondria. cytochrome P450 (11-deoxycorticosterone) (EC 1.14.15.5), encoded by CYP11B2.
- cortisone + H+ + NADPH ⇌ cortisol + NADP+ in the endoplasmic reticulum. Cortisol:NADP+ 11-oxidoreductase (EC 1.1.1.146), encoded by HSD11B1.
- cortisol + H+ + NADPH → 11beta-hydroxyandrost-4-ene-3,17-dione + acetaldehyde + H2O + NADP+ in the endoplasmic reticulum. cytochrome P450 (cortisol) (EC 2.3.1.65), encoded by CYP17A1. PMID 10049998.
- cortisone + H+ + NADH ⇌ cortisol + NAD+ in the endoplasmic reticulum. Cortisol:NAD+ 11-oxidoreductase (EC 1.1.1.-), encoded by HSD11B2.
- estrone 3-sulfate + H2O → estrone + H+ + sulfate in the endoplasmic reticulum. Estrone 3-sulfate sulfohydrolase (EC 3.1.6.2), encoded by STS.
- H2O + pregnenolone sulfate → H+ + pregnenolone + sulfate in the endoplasmic reticulum. Pregnenolone-sulfate sulfohydrolase (EC 3.1.6.2), encoded by STS.
- NAD+ + pregnenolone → H+ + NADH + progesterone in the endoplasmic reticulum. Pregnenolone:NAD+ 3-oxidoreductase (EC 5.3.3.1), encoded by HSD3B1 or HSD3B2.
- H+ + NADPH + O2 + progesterone → 11-deoxycorticosterone + H2O + NADP+ in the endoplasmic reticulum. cytochrome P450 (progesterone) (EC 1.14.14.16), encoded by CYP21A2.
- H+ + NADPH + O2 + progesterone → 17alpha-hydroxyprogesterone + H2O + NADP+ in the endoplasmic reticulum. cytochrome P450 (progesterone) (EC 1.14.14.19), encoded by CYP17A1.
- cholesterol-sulfate + H2O → cholesterol + H+ + sulfate in the endoplasmic reticulum. Cholesterol-sulfate sulfohydrolase (EC 3.1.6.2), encoded by STS.
- dehydroepiandrosterone sulfate + H2O → dehydroepiandrosterone + H+ + sulfate in the endoplasmic reticulum. 3beta-Hydroxyandrost-5-en-17-one 3-sulfate sulfohydrolase (EC 3.1.6.2), encoded by STS.
- androsterone + UDP-glucuronate → androsterone-glucuronide + UDP in the endoplasmic reticulum. UDPglucuronate beta-D-glucuronosyltransferase(acceptor-unspecific) (EC 2.4.1.17), encoded by UGT2B28 or UGT2B7 or UGT2B17 or UGT1A1 or UGT1A8 or UGT1A10.
- androsterone + H+ + NADPH + 1.5 O2 → 16alpha-hydroxydehydroepiandrosterone + 2 H2O + NADP+ in the endoplasmic reticulum. hydroxysteroid 17-beta dehydrogenase (androsterone) (EC 1.1.1.270), encoded by HSD17B7.
- 16alpha-hydroxydehydroepiandrosterone + H+ + NADH → 5alpha-androstane-3,17-dione + H2O + NAD+ in the endoplasmic reticulum. steroid Delta-isomerase (16alpha-hydroxydehydroepiandrosterone) (EC 5.3.3.1), encoded by HSD3B1 or HSD3B2.
- 16alpha-hydroxydehydroepiandrosterone + H+ + NADPH → 5alpha-androstane-3,17-dione + H2O + NADP+ in the endoplasmic reticulum. steroid Delta-isomerase (16alpha-hydroxydehydroepiandrosterone) (EC 5.3.3.1), encoded by HSD3B1 or HSD3B2.
- 5-alpha-dihydrotestosterone + PAPS → 5alpha-dihydrotestosterone-sulfate + H+ + PAP in the cytosol. sulfotransferase (5-alpha-dihydrotestosterone) (EC 2.8.2.14), encoded by SULT2A1.
- PAPS + testosterone → H+ + PAP + testosterone sulfate in the cytosol. sulfotransferase (PAPS) (EC 2.8.2.14), encoded by SULT2A1.
- etiocholanolone + UDP-glucuronate → etiocholan-3alpha-ol-17-one 3-glucuronide + UDP in the endoplasmic reticulum. UDPglucuronate beta-D-glucuronosyltransferase(acceptor-unspecific) (EC 2.4.1.17), encoded by UGT1A1 or UGT1A8 or UGT1A10.
- 5-alpha-dihydrotestosterone + UDP-glucuronate → 5alpha-dihydrotestosterone-glucuronide + UDP in the endoplasmic reticulum. glucuronosyltransferase (5-alpha-dihydrotestosterone) (EC 2.4.1.17), encoded by UGT2B28 or UGT2B4 or UGT1A1 or UGT1A8 or UGT1A10.
- 4-androstene-3,17-dione + H+ + NADPH + O2 → H2O + NADP+ + 19-Hydroxyandrost-4-Ene-3,17-Dione in the cytosol. Hydroxylation of Androst-4-Ene-3, 17-Dione (EC 1.14.14.1), encoded by CYP2D6. PMID 21962087.
- NADP+ + 5alpha-Pregnan-20alpha-ol-3-one → 5alpha-pregnane-3,20-dione + H+ + NADPH in the cytosol. 5alpha-pregnan-20alpha-ol-3-one:NADP+ 20-oxidoreductase (EC 1.1.1.-), encoded by AKR1C3. PMID 6935192.
- allopregnanolone + NADP+ ⇌ 5alpha-pregnane-3,20-dione + H+ + NADPH in the cytosol. 3alpha-hydroxy-5alpha-pregnan-20-one:NADP+ 3-oxidoreductase (A-specific) (EC 1.1.1.213), encoded by AKR1C2 or AKR1C1 or AKR1C3 or AKR1C4.
- 5alpha-pregnane-3,20-dione + H+ + NADH ⇌ allopregnanolone + NAD+ in the cytosol. aldo-keto reductase (5alpha-pregnane-3,20-dione) (EC 1.1.1.50), encoded by AKR1C4. PMID 12416991.
- allopregnanolone + H+ + NADH + O2 → 21-hydroxyallopregnanolone + H2O + NAD+ in the cytosol. cytochrome P450 (allopregnanolone) (EC 1.14.14.16), encoded by CYP21A2. PMID 12376740.
- NADP+ + 17alpha,20alpha-Dihydroxypregn-4-en-3-one → 17alpha-hydroxyprogesterone + H+ + NADPH in the cytosol. 17alpha,20alpha-Dihydroxypregn-4-en-3-one:NADP+ 20-oxidoreductase (EC 1.1.1.-), encoded by AKR1C3. PMID 6935192.
- 16alpha-hydroxyestrone + H+ + NADH → estriol + NAD+ in the endoplasmic reticulum. ESTR2r (EC 6.2.1.2), no gene assigned.

Genes: UGT1A8, STS, STARD7, STARD8, STARD13, STAR, STARD9, STARD4, STARD5, STARD6, STARD10, CYP11A1, CYP1B1, AKR1B1, AKR1B10, CYP17A1, CYP21A2, HSD3B1, HSD3B2, CYP11B1, CYP11B2, CYP7B1, SRD5A3, SRD5A1, SRD5A2, AKR1C2, AKR1C1, AKR1C3, AKR1C4, HSD17B6, HSD17B2, HSD17B1, HSD17B7, HSD17B12, HSD17B11, HSD17B8, UGT2B10, UGT2A3, UGT2B28, UGT3A1, UGT2B4, UGT1A6, UGT3A2, UGT2B7, UGT2A1, UGT2B15, UGT2B17, UGT2B11, UGT1A5, UGT1A9, UGT1A1, UGT1A10, UGT1A3, UGT1A7, UGT1A4, TPO, CYP19A1, HSD11B1, HSD11B2, CYP3A7, SULT2A1, CYP2D6

Subsystem: Steroid metabolism